Phenylobacterium-zucineum (paromita98/RECONSTRUCTION-OF-GENOME-SCALE-METABOLIC-MODEL): hypoglycin biosynthesis
Organism: Phenylobacterium zucineum
14 reactions and 1 gene.

reaction | equation | compartment | EC | gene rule | PMID
L-serine ammonia-lyase | L-Serine → Pyruvate + NH3 | cytosol | 4.3.1.17, 4.2.1.13 | - | -
glutathione gamma-glutamylaminopeptidase | H2O + GSH → L-Glutamate + Cys-Gly | cytosol | 3.4.19.13 | NC_011144_1_550067_548661 | -
leukotriene-C4 hydrolase | H2O + Leukotriene C4 ⇌ L-Glutamate + LTD4 | cytosol | 2.3.2.2 | NC_011144_1_550067_548661 | -
(5-Glutamyl)-peptide:amino-acid 5-glutamyltransferase | L-Glutamate + L-3-Cyanoalanine ⇌ H2O + gamma-Glutamyl-beta-cyanoalanine | cytosol | 2.3.2.2 | NC_011144_1_550067_548661 | -
gamma-glutamyltranspeptidase family protein | H+ + L-Glutamate + L-3-Cyanoalanine → CO2 + H2O + gamma-Glutamyl-3-aminopropiononitrile | cytosol | 2.3.2.2 | NC_011144_1_550067_548661 | -
gamma-Glutamyl-beta-aminopropiononitrile amidohydrolase | L-Glutamate + 3-Aminopropiononitrile ⇌ H2O + gamma-Glutamyl-3-aminopropiononitrile | cytosol | 2.3.2.2 | NC_011144_1_550067_548661 | -
(5-Glutamyl)-peptide:amino-acid 5-glutamyltransferase | Leukotriene C4 + Amino acid ⇌ LTD4 + 5-L-Glutamyl amino acid | cytosol | 2.3.2.2 | NC_011144_1_550067_548661 | -
(5-L-glutamyl)-peptide:amino-acid 5-glutamyltransferase | H+ + (5-L-Glutamyl)-peptide + Amino acid ⇌ Peptide + 5-L-Glutamyl amino acid | cytosol | 2.3.2.2 | NC_011144_1_550067_548661 | -
(5-L-glutamyl)-peptide:taurine 5-glutamyltransferase | H+ + Taurine + (5-L-Glutamyl)-peptide ⇌ 5-Glutamyl-taurine + Peptide | cytosol | 2.3.2.2 | NC_011144_1_550067_548661 | -
(5-L-glutamyl)-peptide:Se-Methylselenocysteine 5-glutamyltransferase | H+ + (5-L-Glutamyl)-peptide + Se-Methylselenocysteine ⇌ Peptide + 5-L-Glutamyl-Se-methylselenocysteine | cytosol | 2.3.2.2 | NC_011144_1_550067_548661 | -
glutathione:L-amino-acid 5-glutamyltransferase | GSH + L-Amino acid ⇌ Cys-Gly + (5-L-Glutamyl)-L-amino acid | cytosol | 2.3.2.2 | NC_011144_1_550067_548661 | -
L-threonine ammonia-lyase (2-oxobutanoate-forming) | L-Threonine → NH3 + 2-Oxobutyrate | cytosol | 4.3.1.19, 4.2.1.16 | - | -
gamma-glutamyltranspeptidase family protein | H2O + R-S-Glutathione → L-Glutamate + R-S-Alanylglycine | cytosol | 2.3.2.2 | NC_011144_1_550067_548661 | -
(5-Glutamyl)-peptide:amino-acid 5-glutamyltransferase | H+ + H2O + R-S-Glutathione → L-Glutamate + R-S-Cysteinylglycine | cytosol | 2.3.2.2 | NC_011144_1_550067_548661 | -